One subsystem of Clostridium_sp_M62 (aitorres2/Analysis-of-Metabolic-Interactions-in-a-Synthetic-Consortium-Including-Butyrogenic-Gut-Microbes), a genome-scale metabolic model of an organism or community that the file does not name: 9 reactions and 2 genes.

1. (2E,6E)-farnesyl-diphosphate:isopentenyl-diphosphate cistransferase (adding 8 isopentenyl units), EC 2.5.1.31
   7 Isopentenyldiphosphate + trans,trans,cis-Geranylgeranyl diphosphate → 7 PPi + 7 H+ + Bactoprenyl diphosphate  (cytosol)
   Genes: contig_21_99322_98630

2. Undecaprenyl-diphosphate phosphohydrolase, EC 3.6.1.27
   H2O + Bactoprenyl diphosphate → Phosphate + 2 H+ + Undecaprenylphosphate  (cytosol)
   Genes: contig_10_965_159

3. trans,trans,cis-geranylgeranyl-diphosphate:isopentenyl-diphosphate, EC 2.5.1.31
   H+ + Isopentenyldiphosphate + trans,trans,cis-Geranylgeranyl diphosphate → PPi + ditrans,dicis-Pentaprenyl diphosphate  (cytosol)
   Genes: contig_21_99322_98630

4. ditrans,dicis-pentaprenyl-diphosphate:isopentenyl-diphosphate, EC 2.5.1.31
   Isopentenyldiphosphate + ditrans,dicis-Pentaprenyl diphosphate → PPi + H+ + ditrans,tricis-Hexaprenyl diphosphate  (cytosol)
   Genes: contig_21_99322_98630

5. ditrans,tricis-hexaprenyl-diphosphate:isopentenyl-diphosphate, EC 2.5.1.31
   Isopentenyldiphosphate + ditrans,tricis-Hexaprenyl diphosphate → PPi + H+ + ditrans,tetracis-Heptaprenyl diphosphate  (cytosol)
   Genes: contig_21_99322_98630

6. ditrans,tetracis-heptaprenyl-diphosphate:isopentenyl-diphosphate, EC 2.5.1.31
   Isopentenyldiphosphate + ditrans,tetracis-Heptaprenyl diphosphate → PPi + H+ + ditrans,pentacis-Octaprenyl diphosphate  (cytosol)
   Genes: contig_21_99322_98630

7. ditrans,pentacis-octaprenyl-diphosphate:isopentenyl-diphosphate, EC 2.5.1.31
   Isopentenyldiphosphate + ditrans,pentacis-Octaprenyl diphosphate → PPi + H+ + ditrans,hexacis-Nonaprenyl diphosphate  (cytosol)
   Genes: contig_21_99322_98630

8. ditrans,hexacis-nonaprenyl-diphosphate:isopentenyl-diphosphate, EC 2.5.1.31
   Isopentenyldiphosphate + ditrans,hexacis-Nonaprenyl diphosphate → PPi + 3 H+ + all trans Decaprenyl diphosphate  (cytosol)
   Genes: contig_21_99322_98630

9. Di-trans-poly-cis-decaprenylcistransferase, EC 2.5.1.31
   Isopentenyldiphosphate + all trans Decaprenyl diphosphate → PPi + H+ + Bactoprenyl diphosphate  (cytosol)
   Genes: contig_21_99322_98630

Genes: contig_10_965_159, contig_21_99322_98630

Subsystem: di-trans,poly-cis-undecaprenyl phosphate biosynthesis